A KEGG organism pathway
Organism: Salmonella enterica subsp. enterica serovar Typhimurium 138736 (Prokaryotes > Bacteria > Enterobacteria > Salmonella)
Projected from a reference pathway through KEGG orthologs, so not all of it need apply to this organism.

[Reaction sequence 1]
(1) Pyruvate => (S)-2-Acetolactate. (S)-2-Acetolactate + CO2 <=> 2 Pyruvate (R00226, EC 2.2.1.6). Catalysed by acetolactate synthase I/II/III large subunit: CY43_00570, CY43_19690, CY43_20435; acetolactate synthase I/III small subunit: ilvH (CY43_00575), CY43_19685; acetolactate synthase II small subunit: ilvM (CY43_20440).
(2) (S)-2-Acetolactate <=> 3-Hydroxy-3-methyl-2-oxobutanoic acid (R05071, EC 1.1.1.86). Catalysed by ketol-acid reductoisomerase: CY43_20475.
(3) 3-Hydroxy-3-methyl-2-oxobutanoic acid <=> (R)-2,3-Dihydroxy-3-methylbutanoate. (R)-2,3-Dihydroxy-3-methylbutanoate + NADP+ <=> 3-Hydroxy-3-methyl-2-oxobutanoic acid + NADPH + H+ (R04440, EC 1.1.1.86). Catalysed by ketol-acid reductoisomerase: CY43_20475.
  Alternative to steps 2-3: (S)-2-Acetolactate => (R)-2,3-Dihydroxy-3-methylbutanoate. (R)-2,3-Dihydroxy-3-methylbutanoate + NADP+ <=> (S)-2-Acetolactate + NADPH + H+ (R04439, EC 1.1.1.86). Catalysed by ketol-acid reductoisomerase: CY43_20475.
(4) (R)-2,3-Dihydroxy-3-methylbutanoate => 3-Methyl-2-oxobutanoic acid. (R)-2,3-Dihydroxy-3-methylbutanoate <=> 3-Methyl-2-oxobutanoic acid + H2O (R04441, EC 4.2.1.9). Catalysed by dihydroxy-acid dehydratase: CY43_18345, CY43_20450.
(5) 3-Methyl-2-oxobutanoic acid => L-Valine. L-Valine + 2-Oxoglutarate <=> 3-Methyl-2-oxobutanoic acid + L-Glutamate (R01214, EC 2.6.1.42). Catalysed by branched-chain amino acid aminotransferase: CY43_20445.
(6) New starting compound: 2-Oxobutanoate => (S)-2-Aceto-2-hydroxybutanoate. Pyruvate + 2-Oxobutanoate <=> (S)-2-Aceto-2-hydroxybutanoate + CO2 (R08648, EC 2.2.1.6). Catalysed by acetolactate synthase I/II/III large subunit: CY43_00570, CY43_19690, CY43_20435; acetolactate synthase I/III small subunit: ilvH, CY43_19685; acetolactate synthase II small subunit: ilvM.
(7) (S)-2-Aceto-2-hydroxybutanoate <=> (R)-3-Hydroxy-3-methyl-2-oxopentanoate (R05069, EC 1.1.1.86). Catalysed by ketol-acid reductoisomerase: CY43_20475.
(8) (R)-3-Hydroxy-3-methyl-2-oxopentanoate <=> (R)-2,3-Dihydroxy-3-methylpentanoate. (R)-2,3-Dihydroxy-3-methylpentanoate + NADP+ <=> (R)-3-Hydroxy-3-methyl-2-oxopentanoate + NADPH + H+ (R05068, EC 1.1.1.86). Catalysed by ketol-acid reductoisomerase: CY43_20475.
(9) (R)-2,3-Dihydroxy-3-methylpentanoate => (S)-3-Methyl-2-oxopentanoic acid. (R)-2,3-Dihydroxy-3-methylpentanoate <=> (S)-3-Methyl-2-oxopentanoic acid + H2O (R05070, EC 4.2.1.9). Catalysed by dihydroxy-acid dehydratase: CY43_18345, CY43_20450.
(10) (S)-3-Methyl-2-oxopentanoic acid => L-Isoleucine. L-Isoleucine + 2-Oxoglutarate <=> (S)-3-Methyl-2-oxopentanoic acid + L-Glutamate (R02199, EC 2.6.1.42). Catalysed by branched-chain amino acid aminotransferase: CY43_20445.

[Reaction sequence 2]
(1) 3-Methyl-2-oxobutanoic acid + Acetyl-CoA => alpha-Isopropylmalate. alpha-Isopropylmalate + CoA <=> Acetyl-CoA + 3-Methyl-2-oxobutanoic acid + H2O (R01213, EC 2.3.3.13). Catalysed by 2-isopropylmalate synthase: CY43_00560.
(2) alpha-Isopropylmalate <=> (2R,3S)-3-Isopropylmalate. alpha-Isopropylmalate <=> 2-Isopropylmaleate + H2O (R03968, EC 4.2.1.33). Catalysed by 3-isopropylmalate/(R)-2-methylmalate dehydratase large subunit: CY43_00550, CY43_01970; 3-isopropylmalate/(R)-2-methylmalate dehydratase small subunit: leuD (CY43_00545), CY43_01975. Then: (2R,3S)-3-Isopropylmalate <=> 2-Isopropylmaleate + H2O (R04001, EC 4.2.1.33). Catalysed by 3-isopropylmalate/(R)-2-methylmalate dehydratase large subunit: CY43_00550, CY43_01970; 3-isopropylmalate/(R)-2-methylmalate dehydratase small subunit: leuD, CY43_01975.
(3) (2R,3S)-3-Isopropylmalate => 4-Methyl-2-oxopentanoate. (2R,3S)-3-Isopropylmalate + NAD+ <=> (2S)-2-Isopropyl-3-oxosuccinate + NADH + H+ (R04426, EC 1.1.1.85). Catalysed by 3-isopropylmalate dehydrogenase: CY43_00555. Then: 4-Methyl-2-oxopentanoate + CO2 <=> (2S)-2-Isopropyl-3-oxosuccinate (R01652). Non-enzymatic.

[Reaction sequence 3 (genes listed for only part of it)]
(1) Pyruvate => (R)-2-Methylmalate. Reaction R07399. No gene is listed for this step.
(2) (R)-2-Methylmalate => 2-Methylmaleate. (R)-2-Methylmalate <=> 2-Methylmaleate + H2O (R03896, EC 4.2.1.35). Catalysed by 3-isopropylmalate/(R)-2-methylmalate dehydratase large subunit: CY43_00550, CY43_01970; 3-isopropylmalate/(R)-2-methylmalate dehydratase small subunit: leuD, CY43_01975.
(3) 2-Methylmaleate => D-erythro-3-Methylmalate. 2-Methylmaleate + H2O <=> D-erythro-3-Methylmalate (R03898, EC 4.2.1.35). Catalysed by 3-isopropylmalate/(R)-2-methylmalate dehydratase large subunit: CY43_00550, CY43_01970; 3-isopropylmalate/(R)-2-methylmalate dehydratase small subunit: leuD, CY43_01975.
(4) D-erythro-3-Methylmalate => 2-Oxobutanoate. 2-Oxobutanoate + CO2 + NADH + H+ <=> D-erythro-3-Methylmalate + NAD+ (R00994, EC 1.1.1.85). Catalysed by 3-isopropylmalate dehydrogenase: CY43_00555.

[Further reactions]
  L-Threonine => 2-Oxobutanoate. L-Threonine <=> 2-Oxobutanoate + Ammonia (R00996, EC 4.3.1.19). Catalysed by threonine dehydratase: CY43_16905, CY43_20455.
  3-Methyl-2-oxobutanoic acid <=> L-Valine. L-Valine + Pyruvate <=> 3-Methyl-2-oxobutanoic acid + L-Alanine (R01215, EC 2.6.1.66). Catalysed by valine--pyruvate aminotransferase: avtA (CY43_19025); alanine-synthesizing transaminase: CY43_12480.
  L-Leucine <=> 4-Methyl-2-oxopentanoate. L-Leucine + 2-Oxoglutarate <=> 4-Methyl-2-oxopentanoate + L-Glutamate (R01090, EC 2.6.1.42). Catalysed by branched-chain amino acid aminotransferase: CY43_20445.

The pathway described above: Valine, leucine and isoleucine biosynthesis - Salmonella enterica subsp. enterica serovar Typhimurium 138736
KEGG pathway seni00290
Class: Metabolism > Amino acid metabolism

[Modules complete in this genome]
  Valine/isoleucine biosynthesis, pyruvate => valine / 2-oxobutanoate => isoleucine (M00019)
  Isoleucine biosynthesis, threonine => 2-oxobutanoate => isoleucine (M00570)
  Leucine biosynthesis, 2-oxoisovalerate => 2-oxoisocaproate (M00432)
